AGORA2 Finegoldia magna ATCC 53516: Valine, leucine, and isoleucine metabolism
Organism: Finegoldia magna ATCC 53516
7 reactions and 6 genes.

- 3-hydroxy-2-methylpropanoate + NAD+ => 2-methyl-3-oxopropanoate + H+ + NADH in the cytosol. 3 hydroxyisobutyrate dehydrogenase (EC 1.1.1.31), encoded by HMPREF0391_RS06595 or HMPREF0391_RS05135.
- 2-Oxoglutarate + L-isoleucine <=> 3-methyl-2-oxopentanoate + L-glutamate in the cytosol. Isoleucine Transaminase (EC 2.6.1.42), encoded by 525282.5.1688_18.peg.
- 3-methyl-2-oxopentanoate + CoA + NAD+ => 2-methylbutanoyl-CoA(4-) + CO2 + NADH in the cytosol. 2-oxoisovalerate dehydrogenase (acylating; 3-methyl-2-oxopentanoate) (EC 1.2.1.25), no gene assigned.
- 2 2-methylbutanoyl-CoA(4-) + O2 => 2 2-methylcrotonoyl-CoA(4-) + 2 H2O in the cytosol. (S)-2-methylbutanoyl-CoA:oxygen 2,3-oxidoreductase (EC 1.3.8.1), encoded by HMPREF0391_RS03515 or HMPREF0391_RS03510 or HMPREF0391_RS03505.
- 2-Oxoglutarate + L-leucine <=> 4-methyl-2-oxopentanoate + L-glutamate in the cytosol. Leucine Transaminase (EC 2.6.1.42, 2.6.1.6, 2.6.1.67), encoded by 525282.5.1688_18.peg.
- 4-methyl-2-oxopentanoate + CoA + NAD+ <=> CO2 + Isovaleryl-CoA + NADH in the cytosol. 2-oxoisovalerate dehydrogenase (acylating; 4-methyl-2-oxopentaoate) (EC 1.2.1.25), no gene assigned.
- 2-Oxoglutarate + L-valine <=> 3-methyl-2-oxobutanoate + L-glutamate in the cytosol. Valine Transaminase (EC 2.6.1.42, 2.6.1.6), encoded by 525282.5.1688_18.peg.

Genes: HMPREF0391_RS03515, HMPREF0391_RS03510, HMPREF0391_RS03505, HMPREF0391_RS06595, HMPREF0391_RS05135, 525282.5.1688_18.peg